Terpenoid backbone biosynthesis in Lactobacillus helveticus DPC 4571
Subsystem of AGORA2 Lactobacillus helveticus DPC 4571, a genome-scale metabolic model of Lactobacillus helveticus DPC 4571, version 2.01. It holds 6 reactions and 6 genes.
Reactions are grouped by the subsystem they have in other AGORA2 strains.

1. 1-deoxy-D-xylulose 5-phosphate synthase, EC 4.1.3.37
   Glyceraldehyde 3-phosphate + proton + Pyruvate => Carbon dioxide + 1-deoxy-D-xylulose 5-phosphate  (cytoplasm)
   Genes: 405566.6.390.peg or 405566.6.391.peg or 405566.6.392.peg or 405566.6.393.peg

2. geranylgeranyltranstransferase, EC 2.5.1.81
   2-trans,6-trans,10-trans-geranylgeranyl diphosphate(3-) + Isopentenyl diphosphate => all-trans-Pentaprenyl diphosphate + Diphosphate  (cytoplasm)
   Genes: 405566.17.peg.1508

3. trans-pentaprenyltranstransferase, EC 2.5.1.90
   Isopentenyl diphosphate + all-trans-Pentaprenyl diphosphate => all-trans-Hexaprenyl diphosphate + Diphosphate  (cytoplasm)
   Genes: 405566.17.peg.1508

4. trans-hexaprenyltranstransferase, EC 2.5.1.30
   all-trans-Hexaprenyl diphosphate + Isopentenyl diphosphate => all-trans-Heptaprenyl diphosphate + Diphosphate  (cytoplasm)
   Genes: 405566.17.peg.1508

5. all-trans-Heptaprenyltransferase, EC 2.5.1.90
   all-trans-Heptaprenyl diphosphate + Isopentenyl diphosphate => all-trans-Octaprenyl diphosphate + Diphosphate  (cytoplasm)
   Genes: 405566.17.peg.1508

6. di-trans,poly-cis-Decaprenyl-diphosphate:isopentenyl-diphosphate, EC 2.5.1.31
   7 Isopentenyl diphosphate + trans,trans,cis-Geranylgeranyl diphosphate => 7 Diphosphate + Undecaprenyl diphosphate  (cytoplasm)
   Genes: 405566.17.peg.1449

Genes: 405566.6.390.peg, 405566.6.391.peg, 405566.6.392.peg, 405566.6.393.peg, 405566.17.peg.1508, 405566.17.peg.1449